AGORA2 Coprococcus eutactus ATCC 27759: Vitamin B2 metabolism
Organism: Coprococcus eutactus ATCC 27759
11 reactions and 9 genes.

- D-ribulose 5-phosphate(2-) -> 3,4-dihydroxy-2-butanone 4-phosphate + Formate + H+ in the cytosol. 3,4-Dihydroxy-2-butanone-4-phosphate synthase (EC 4.1.99.12), encoded by 411474.6.311_6.peg. MetaNetX MNXR26412.
- 4-(1-D-Ribitylamino)-5-aminouracil + 3,4-dihydroxy-2-butanone 4-phosphate -> 6,7-Dimethyl-8-(1-D-ribityl)lumazine + 2 H2O + phosphate in the cytosol. riboflavin synthase (EC 2.5.1.9), encoded by 411474.6.310_8.peg. MetaNetX MNXR82301.
- 2 6,7-Dimethyl-8-(1-D-ribityl)lumazine -> 4-(1-D-Ribitylamino)-5-aminouracil + Riboflavin in the cytosol. riboflavin synthase (EC 2.5.1.9), encoded by 411474.6.312_10.peg. MetaNetX MNXR84099.
- ATP + Riboflavin -> ADP + FMN + H+ in the cytosol. Riboflavin Kinase (EC 2.7.1.26), encoded by 411474.6.1265_17_19.peg. KEGG R00549; MetaNetX MNXR103429.
- ATP + FMN + H+ -> FAD + Diphosphate in the cytosol. FMN Adenylyltransferase (EC 2.7.7.2), encoded by 411474.6.1265_17_19.peg. Rhea 17240; KEGG R00161; MetaNetX MNXR95501.
- 2,5-Diamino-6-(ribosylamino)-4-(3H)-pyrimidinone 5-phosphate + H2O + H+ -> 5-Amino-6-(5-phosphoribosylamino)uracil + Ammonium in the cytosol. diaminohydroxyphosphoribosylaminopryrimidine deaminase (25drapp) (EC 3.5.4.26), encoded by 411474.6.313_2_5.peg.
- 5-Amino-6-(5-phosphoribosylamino)uracil + H+ + NADPH -> 5-Amino-6-(5-phosphoribitylamino)uracil + NADP+ in the cytosol. 5-amino-6-(5-phosphoribosylamino)uracil reductase (EC 1.1.1.193), encoded by 411474.6.313_2_5.peg. MetaNetX MNXR745.
- 5-Amino-6-(5-phosphoribitylamino)uracil + H2O -> 4-(1-D-Ribitylamino)-5-aminouracil + phosphate in the cytosol. pyrimidine phosphatase (EC 3.1.3.-), no gene assigned. MetaNetX MNXR4352.
- GTP + 3 H2O -> 2,5-Diamino-6-hydroxy-4-(5-phosphoribosylamino)-pyrimidine + Formate + 2 H+ + Diphosphate in the cytosol. GTP cyclohydrolase II (EC 3.5.4.25), encoded by 411474.6.311_6.peg. MetaNetX MNXR2835.
- 2,5-Diamino-6-hydroxy-4-(5-phosphoribosylamino)-pyrimidine + H2O + H+ -> 5-Amino-6-(5-phosphoribosylamino)uracil + Ammonium in the cytosol. diaminohydroxyphosphoribosylaminopyrimidine deaminase (EC 3.5.4.26), encoded by 411474.6.peg.313. MetaNetX MNXR82287.
- ATP + GTP -> AMP + Guanosine 3-diphosphate 5-triphosphate + H+ in the cytosol. GTP diphosphokinase (EC 2.7.6.5), encoded by 411474.6.peg.1169 or 411474.6.peg.1856 or 411474.6.peg.2392. MetaNetX MNXR69192.